A KEGG organism pathway
Organism: Chlamydia trachomatis L2b/LST (Prokaryotes > Bacteria > Chlamydiota > Chlamydia)
Derived from the reference map by orthology, which does not show that the pathway is active here.

Reaction sequence 1 (genes listed for only part of it):
1) GTP => 2,5-Diamino-6-(5-phospho-D-ribosylamino)pyrimidin-4(3H)-one. GTP + 4 H2O <=> Formate + 2,5-Diamino-6-(5-phospho-D-ribosylamino)pyrimidin-4(3H)-one + 2 Orthophosphate (R00425, EC 3.5.4.25). Catalysed by 3,4-dihydroxy 2-butanone 4-phosphate synthase / GTP cyclohydrolase II: L2BLST_00771.
2) 2,5-Diamino-6-(5-phospho-D-ribosylamino)pyrimidin-4(3H)-one => Dihydroneopterin phosphate. 2,5-Diamino-6-(5-phospho-D-ribosylamino)pyrimidin-4(3H)-one <=> Dihydroneopterin phosphate + H2O (R11072, EC 4.2.1.160). Catalysed by 2,5-diamino-6-(5-phospho-D-ribosylamino)pyrimidin-4(3H)-one isomerase/dehydratase: L2BLST_00336.
3) Dihydroneopterin phosphate => 7,8-Dihydroneopterin. Reaction R04621. No gene is listed for this step.
4) 7,8-Dihydroneopterin => 6-(Hydroxymethyl)-7,8-dihydropterin. 7,8-Dihydroneopterin <=> Glycolaldehyde + 6-(Hydroxymethyl)-7,8-dihydropterin (R03504, EC 4.1.2.25). Catalysed by 7,8-dihydroneopterin aldolase/epimerase/oxygenase: L2BLST_00644.
5) 6-(Hydroxymethyl)-7,8-dihydropterin => 6-Hydroxymethyl-7,8-dihydropterin diphosphate. ATP + 6-(Hydroxymethyl)-7,8-dihydropterin <=> AMP + 6-Hydroxymethyl-7,8-dihydropterin diphosphate (R03503, EC 2.7.6.3). Catalysed by 2-amino-4-hydroxy-6-hydroxymethyldihydropteridine diphosphokinase / dihydropteroate synthase: L2BLST_00643.
6) From the product of step 4: 6-(Hydroxymethyl)-7,8-dihydropterin => Dihydropteroate. 6-(Hydroxymethyl)-7,8-dihydropterin + 4-Aminobenzoate <=> Dihydropteroate + H2O (R03066, EC 2.5.1.15). Catalysed by 2-amino-4-hydroxy-6-hydroxymethyldihydropteridine diphosphokinase / dihydropteroate synthase: L2BLST_00643.
7) From the product of step 5: 6-Hydroxymethyl-7,8-dihydropterin diphosphate => Dihydropteroate. 6-Hydroxymethyl-7,8-dihydropterin diphosphate + 4-Aminobenzoate <=> Diphosphate + Dihydropteroate (R03067, EC 2.5.1.15). Catalysed by 2-amino-4-hydroxy-6-hydroxymethyldihydropteridine diphosphokinase / dihydropteroate synthase: L2BLST_00643.
8) Dihydropteroate => Dihydrofolate. ATP + Dihydropteroate + L-Glutamate <=> ADP + Orthophosphate + Dihydrofolate (R02237, EC 6.3.2.12, 6.3.2.17). Catalysed by dihydrofolate synthase / folylpolyglutamate synthase: L2BLST_00641.
9) Dihydrofolate <=> Tetrahydrofolate. Tetrahydrofolate + NAD+ <=> Dihydrofolate + NADH + H+ (R00936, EC 1.5.1.3). Catalysed by dihydrofolate reductase: L2BLST_00642. Alternatively: Tetrahydrofolate + NADP+ <=> Dihydrofolate + NADPH + H+ (R00939, EC 1.5.1.3). Catalysed by dihydrofolate reductase: L2BLST_00642.

Further reactions:
7,8-Dihydroneopterin => 7,8-Dihydroxanthopterin. 7,8-Dihydroneopterin + Oxygen <=> 7,8-Dihydroxanthopterin + Formate + Glycolaldehyde (R11037, EC 1.13.11.81). Catalysed by 7,8-dihydroneopterin aldolase/epimerase/oxygenase: L2BLST_00644.
7,8-Dihydroneopterin <=> 7,8-Dihydromonapterin (R11073, EC 5.1.99.8). Catalysed by 7,8-dihydroneopterin aldolase/epimerase/oxygenase: L2BLST_00644.
Dihydrofolate <=> Folate. Dihydrofolate + NAD+ <=> Folate + NADH + H+ (R02235, EC 1.5.1.3). Catalysed by dihydrofolate reductase: L2BLST_00642.
Folate => Tetrahydrofolate. Tetrahydrofolate + 2 NAD+ <=> Folate + 2 NADH + 2 H+ (R00937, EC 1.5.1.3). Catalysed by dihydrofolate reductase: L2BLST_00642.
Tetrahydrofolate <=> THF-L-glutamate. ATP + Tetrahydrofolate + L-Glutamate <=> ADP + Orthophosphate + THF-L-glutamate (R00942, EC 6.3.2.17). Catalysed by dihydrofolate synthase / folylpolyglutamate synthase: L2BLST_00641.
Folate => Tetrahydrofolate. Tetrahydrofolate + 2 NADP+ <=> Folate + 2 NADPH + 2 H+ (R00940, EC 1.5.1.3). Catalysed by dihydrofolate reductase: L2BLST_00642.
Dihydrofolate <=> Folate. Dihydrofolate + NADP+ <=> Folate + NADPH + H+ (R02236, EC 1.5.1.3). Catalysed by dihydrofolate reductase: L2BLST_00642.
7,8-Dihydrobiopterin => Tetrahydrobiopterin. Tetrahydrobiopterin + NADP+ <=> 7,8-Dihydrobiopterin + NADPH + H+ (R11765, EC 1.5.1.3). Catalysed by dihydrofolate reductase: L2BLST_00642.
THF-polyglutamate <=> THF-polyglutamate. ATP + THF-polyglutamate(n) + L-Glutamate <=> ADP + Orthophosphate + THF-polyglutamate(n+1) (R04241, EC 6.3.2.17). Catalysed by dihydrofolate synthase / folylpolyglutamate synthase: L2BLST_00641.

Compounds on the reference map, across all species:
GTP; Tetrahydrofolate; 5-Phospho-alpha-D-ribose 1-diphosphate; 4-Hydroxybenzoate; Chorismate; Glycolaldehyde; Dihydrobiopterin; Tetrahydrobiopterin; Dihydrofolate; Folate; 4-Aminobenzoate; Sepiapterin; Dihydropteroate; 5,6,7,8-Tetrahydromethanopterin; 6-(Hydroxymethyl)-7,8-dihydropterin; 2,5-Diamino-6-(5-phospho-D-ribosylamino)pyrimidin-4(3H)-one; Pyrimidodiazepine; 7,8-Dihydrobiopterin; THF-polyglutamate; 6-Pyruvoyltetrahydropterin; 6-Lactoyl-5,6,7,8-tetrahydropterin; 6-Hydroxymethyl-7,8-dihydropterin diphosphate; 7,8-Dihydroneopterin; 7,8-Dihydroneopterin 3'-triphosphate; Formamidopyrimidine nucleoside triphosphate; 2,5-Diaminopyrimidine nucleoside triphosphate; Molybdopterin; Dihydroneopterin phosphate; Neopterin; 7,8-Dihydromethanopterin; 2,5-Diamino-6-(5'-triphosphoryl-3',4'-trihydroxy-2'-oxopentyl)-amino-4-oxopyrimidine; Biopterin; THF-L-glutamate; 4-Amino-4-deoxychorismate; 4a-Hydroxytetrahydrobiopterin; 7-Cyano-7-carbaguanine; 7-Aminomethyl-7-carbaguanine; Molybdoenzyme molybdenum cofactor; Precursor Z; Tetrahydrosarcinapterin; Adenylated molybdopterin; Guanylyl molybdenum cofactor; 6-Carboxy-5,6,7,8-tetrahydropterin; 7-Carboxy-7-carbaguanine; L-threo-Tetrahydrobiopterin; 4-(beta-D-Ribofuranosyl)aniline 5'-phosphate; N-[(7,8-Dihydropterin-6-yl)methyl]-4-(beta-D-ribofuranosyl)aniline 5'-phosphate; 7,8-Dihydroneopterin 2'-phosphate; 7,8-Dihydroneopterin 2',3'-cyclic phosphate; 5,6,7,8-Tetrahydromonapterin; 7,8-Dihydromonapterin; 7,8-Dihydroxanthopterin; 7,8-Dihydromonapterin 3'-triphosphate; 4-(beta-D-Ribofuranosyl)phenol 5'-phosphate; (8S)-3',8-Cyclo-7,8-dihydroguanosine 5'-triphosphate; Cytidylyl molybdenum cofactor; Thio-molybdenum cofactor; 6-(1'-Hydroxy-2'-oxopropyl)-tetrahydropterin

This pathway is Folate biosynthesis - Chlamydia trachomatis L2b/LST.
KEGG pathway ctrl00790
Class: Metabolism > Metabolism of cofactors and vitamins

Modules complete in this genome:
Tetrahydrofolate biosynthesis, mediated by ribA and trpF, GTP => THF (M00840)

Related pathways:
Purine metabolism; Phenylalanine, tyrosine and tryptophan biosynthesis; One carbon pool by folate; Methane metabolism
